One subsystem of iEco1339_MG1655 (brunopalau/BIO334), a genome-scale metabolic model of Escherichia coli str. K-12 substr. MG1655: 46 reactions and 23 genes.

1. acyl-CoA dehydrogenase (octadecanoyl-CoA), EC 1.3.99.3
   Flavin adenine dinucleotide oxidized + Stearoyl-CoA (n-C18:0CoA) ⇌ Flavin adenine dinucleotide reduced + trans-Octadec-2-enoyl-CoA  (cytosol)
   Genes: fadE or aidB or ydiO

2. 3-hydroxyacyl-CoA dehydratase (3-hydroxyoctadecanoyl-CoA), EC 4.2.1.17
   (S)-3-Hydroxyoctadecanoyl-CoA ⇌ H2O + trans-Octadec-2-enoyl-CoA  (cytosol)
   Genes: fadB or fadJ

3. acyl-CoA hydratase
   cis-dihydrodiol derivative of phenylacetyl-CoA + 2 H2O + Coenzyme A → 3 H+ + Acetyl-CoA + 3-hydroxyadipyl-CoA  (cytosol)
   Genes: paaG or paaZ

4. acetyl-CoA C-acetyltransferase, EC 2.3.1.9
   2 Acetyl-CoA ⇌ Acetoacetyl-CoA + Coenzyme A  (cytosol)
   Genes: atoB

5. 3-ketoacyl-CoA thiolase, EC 2.3.1.16
   Acetoacetyl-CoA + Coenzyme A → 2 Acetyl-CoA  (cytosol)
   Genes: fadA or fadI

6. acetyl-CoA carboxylase, EC 6.4.1.2
   ATP + Acetyl-CoA + Bicarbonate → Malonyl-CoA + Phosphate + H+ + ADP  (cytosol)
   Genes: accA and accD and accB and accC

7. Malonyl-CoA-ACP transacylase, EC 2.3.1.39
   acyl carrier protein + Malonyl-CoA ⇌ Coenzyme A + Malonyl-(acyl-carrier protein)  (cytosol)
   Genes: fabD and acpP

8. beta-ketoacyl-ACP synthase, EC 2.3.1.41
   H+ + Malonyl-(acyl-carrier protein) + Acetyl-ACP → CO2 + acyl carrier protein + Acetoacetyl-ACP  (cytosol)
   Genes: fabB or fabF

9. Acetyl-CoA ACP transacylase, EC 2.3.1.38
   acyl carrier protein + Acetyl-CoA ⇌ Coenzyme A + Acetyl-ACP  (cytosol)
   Genes: fabH and acpP

10. beta-ketoacyl-ACP synthase (2)
   Acetyl-CoA + H+ + Malonyl-(acyl-carrier protein) → CO2 + Coenzyme A + Acetoacetyl-ACP  (cytosol)
   Genes: fabH

11. Malonyl-ACP decarboxylase
   H+ + Malonyl-(acyl-carrier protein) → CO2 + Acetyl-ACP  (cytosol)
   Genes: fabB

12. 3-hydroxybutyryl-CoA dehydrogenase
   3-hydroxyadipyl-CoA → 2 H+ + beta-ketoadipyl-CoA  (cytosol)
   Genes: paaF or paaH

13. 3-hydroxyacyl-CoA dehydratase (3-hydroxybutanoyl-CoA), EC 4.2.1.17
   (S)-3-Hydroxybutanoyl-CoA ⇌ Crotonoyl-CoA + H2O  (cytosol)
   Genes: fadB or fadJ

14. acyl-CoA dehydrogenase (butanoyl-CoA), EC 1.3.99.2
   Flavin adenine dinucleotide oxidized + Butanoyl-CoA ⇌ Crotonoyl-CoA + Flavin adenine dinucleotide reduced  (cytosol)
   Genes: fadE or aidB or ydiO

15. 3-hydroxyacyl-CoA dehydratase (3-hydroxyhexanoyl-CoA), EC 4.2.1.17
   (S)-3-Hydroxyhexanoyl-CoA ⇌ trans-Hex-2-enoyl-CoA + H2O  (cytosol)
   Genes: fadB or fadJ

16. acyl-CoA dehydrogenase (hexanoyl-CoA), EC 1.3.99.3
   Flavin adenine dinucleotide oxidized + Hexanoyl-CoA (n-C6:0CoA) ⇌ trans-Hex-2-enoyl-CoA + Flavin adenine dinucleotide reduced  (cytosol)
   Genes: fadE or aidB or ydiO

17. 3-hydroxyacyl-CoA dehydratase (3-hydroxyoctanoyl-CoA), EC 4.2.1.17
   (S)-3-Hydroxyoctanoyl-CoA ⇌ H2O + trans-Oct-2-enoyl-CoA  (cytosol)
   Genes: fadB or fadJ

18. acyl-CoA dehydrogenase (octanoyl-CoA), EC 1.3.99.3
   Flavin adenine dinucleotide oxidized + Octanoyl-CoA (n-C8:0CoA) ⇌ Flavin adenine dinucleotide reduced + trans-Oct-2-enoyl-CoA  (cytosol)
   Genes: fadE or aidB or ydiO

19. 3-hydroxyacyl-CoA dehydratase (3-hydroxydecanoyl-CoA), EC 4.2.1.17
   (S)-3-Hydroxydecanoyl-CoA ⇌ trans-Dec-2-enoyl-CoA + H2O  (cytosol)
   Genes: fadB or fadJ

20. 2,4-dienoyl-CoA reductase, NADH and FMN-linked
   trans-Dec-2-enoyl-CoA + H+ + Nicotinamide adenine dinucleotide phosphate - reduced ⇌ Nicotinamide adenine dinucleotide phosphate + Decanoyl-CoA (n-C10:0CoA)  (cytosol)
   Genes: fadH

21. acyl-CoA dehydrogenase (decanoyl-CoA), EC 1.3.99.3
   Flavin adenine dinucleotide oxidized + Decanoyl-CoA (n-C10:0CoA) ⇌ trans-Dec-2-enoyl-CoA + Flavin adenine dinucleotide reduced  (cytosol)
   Genes: fadE or aidB or ydiO

22. 3-hydroxyacyl-CoA dehydratase (3-hydroxydodecanoyl-CoA), EC 4.2.1.17
   (S)-3-Hydroxydodecanoyl-CoA ⇌ trans-Dodec-2-enoyl-CoA + H2O  (cytosol)
   Genes: fadB or fadJ

23. acyl-CoA dehydrogenase (dodecanoyl-CoA), EC 1.3.99.3
   Flavin adenine dinucleotide oxidized + Dodecanoyl-CoA (n-C12:0CoA) ⇌ trans-Dodec-2-enoyl-CoA + Flavin adenine dinucleotide reduced  (cytosol)
   Genes: fadE or aidB or ydiO

24. 3-hydroxyacyl-CoA dehydratase (3-hydroxytetradecanoyl-CoA), EC 4.2.1.17
   (S)-3-Hydroxytetradecanoyl-CoA ⇌ H2O + trans-Tetradec-2-enoyl-CoA  (cytosol)
   Genes: fadB or fadJ

25. acyl-CoA dehydrogenase (tetradecanoyl-CoA), EC 1.3.99.3
   Flavin adenine dinucleotide oxidized + Tetradecanoyl-CoA (n-C14:0CoA) ⇌ trans-Tetradec-2-enoyl-CoA + Flavin adenine dinucleotide reduced  (cytosol)
   Genes: fadE or aidB or ydiO

26. 3-hydroxyacyl-CoA dehydratase (3-hydroxyhexadecanoyl-CoA), EC 4.2.1.17
   (S)-3-Hydroxyhexadecanoyl-CoA ⇌ H2O + trans-Hexadec-2-enoyl-CoA  (cytosol)
   Genes: fadB or fadJ

27. acyl-CoA dehydrogenase (hexadecanoyl-CoA), EC 1.3.99.3
   Flavin adenine dinucleotide oxidized + Palmitoyl-CoA (n-C16:0CoA) ⇌ Flavin adenine dinucleotide reduced + trans-Hexadec-2-enoyl-CoA  (cytosol)
   Genes: fadE or aidB or ydiO

28. glucosyltransferase IV (LPS core synthesis)
   Sucrose [periplasm] + Phosphate [cytosol] → D-Fructose [cytosol] + D-Glucose 1-phosphate [cytosol]
   Genes: ycjM

29. 3-hydroxyacyl-CoA dehydrogenase (acetoacetyl-CoA), EC 1.1.1.35
   (S)-3-Hydroxybutanoyl-CoA + Nicotinamide adenine dinucleotide → H+ + Acetoacetyl-CoA + Nicotinamide adenine dinucleotide - reduced  (cytosol)
   Genes: fadB or fadJ

30. 3-hydroxyacyl-CoA dehydrogenase (3-oxohexanoyl-CoA), EC 1.1.1.35
   Nicotinamide adenine dinucleotide + (S)-3-Hydroxyhexanoyl-CoA → H+ + 3-Oxohexanoyl-CoA + Nicotinamide adenine dinucleotide - reduced  (cytosol)
   Genes: fadB or fadJ

31. 3-ketoacyl-CoA thiolase, EC 2.3.1.16
   Coenzyme A + 3-Oxohexanoyl-CoA → Acetyl-CoA + Butanoyl-CoA  (cytosol)
   Genes: fadA or fadI

32. 3-hydroxyacyl-CoA dehydrogenase (3-oxooctanoyl-CoA), EC 1.1.1.35
   Nicotinamide adenine dinucleotide + (S)-3-Hydroxyoctanoyl-CoA → 3-Oxooctanoyl-CoA + H+ + Nicotinamide adenine dinucleotide - reduced  (cytosol)
   Genes: fadB or fadJ

33. 3-ketoacyl-CoA thiolase, EC 2.3.1.16
   3-Oxooctanoyl-CoA + Coenzyme A → Acetyl-CoA + Hexanoyl-CoA (n-C6:0CoA)  (cytosol)
   Genes: fadA or fadI

34. 3-hydroxyacyl-CoA dehydrogenase (3-oxodecanoyl-CoA), EC 1.1.1.35
   Nicotinamide adenine dinucleotide + (S)-3-Hydroxydecanoyl-CoA → H+ + 3-Oxodecanoyl-CoA + Nicotinamide adenine dinucleotide - reduced  (cytosol)
   Genes: fadB or fadJ

35. 3-ketoacyl-CoA thiolase, EC 2.3.1.16
   Coenzyme A + 3-Oxodecanoyl-CoA → Acetyl-CoA + Octanoyl-CoA (n-C8:0CoA)  (cytosol)
   Genes: fadA or fadI

36. 3-hydroxyacyl-CoA dehydrogenase (3-oxododecanoyl-CoA), EC 1.1.1.35
   Nicotinamide adenine dinucleotide + (S)-3-Hydroxydodecanoyl-CoA → H+ + 3-Oxododecanoyl-CoA + Nicotinamide adenine dinucleotide - reduced  (cytosol)
   Genes: fadB or fadJ

37. 3-ketoacyl-CoA thiolase, EC 2.3.1.16
   3-Oxododecanoyl-CoA + Coenzyme A → Acetyl-CoA + Decanoyl-CoA (n-C10:0CoA)  (cytosol)
   Genes: fadA or fadI

38. 3-hydroxyacyl-CoA dehydrogenase (3-oxotetradecanoyl-CoA), EC 1.1.1.35
   Nicotinamide adenine dinucleotide + (S)-3-Hydroxytetradecanoyl-CoA → H+ + 3-Oxotetradecanoyl-CoA + Nicotinamide adenine dinucleotide - reduced  (cytosol)
   Genes: fadB or fadJ

39. 3-ketoacyl-CoA thiolase, EC 2.3.1.16
   Coenzyme A + 3-Oxotetradecanoyl-CoA → Acetyl-CoA + Dodecanoyl-CoA (n-C12:0CoA)  (cytosol)
   Genes: fadA or fadI

40. 3-hydroxyacyl-CoA dehydrogenase (3-oxohexadecanoyl-CoA), EC 1.1.1.35
   (S)-3-Hydroxyhexadecanoyl-CoA + Nicotinamide adenine dinucleotide → 3-Oxohexadecanoyl-CoA + H+ + Nicotinamide adenine dinucleotide - reduced  (cytosol)
   Genes: fadB or fadJ

41. 3-ketoacyl-CoA thiolase, EC 2.3.1.16
   Coenzyme A + 3-Oxohexadecanoyl-CoA → Acetyl-CoA + Tetradecanoyl-CoA (n-C14:0CoA)  (cytosol)
   Genes: fadA or fadI

42. 3-hydroxyacyl-CoA dehydrogenase (3-oxooctadecanoyl-CoA), EC 1.1.1.35
   Nicotinamide adenine dinucleotide + (S)-3-Hydroxyoctadecanoyl-CoA → H+ + 3-Oxooctadecanoyl-CoA + Nicotinamide adenine dinucleotide - reduced  (cytosol)
   Genes: fadB or fadJ

43. 3-ketoacyl-CoA thiolase, EC 2.3.1.16
   Coenzyme A + 3-Oxooctadecanoyl-CoA → Acetyl-CoA + Palmitoyl-CoA (n-C16:0CoA)  (cytosol)
   Genes: fadA or fadI

44. hexadecenoyl-coa cis-trans isomerization, EC 5.3.3.8
   Hexadecenoyl-CoA (n-C16:1CoA) → trans-Hexadec-2-enoyl-CoA  (cytosol)
   Genes: fadB

45. Octadecenoyl-coa cis-trans isomerization, EC 5.3.3.8
   Octadecenoyl-CoA (n-C18:1CoA) → trans-Octadec-2-enoyl-CoA  (cytosol)
   Genes: fadB

46. tetradecenoyl-coa cis-trans isomerization, EC 5.3.3.8
   Tetradecenoyl-CoA (n-C14:1CoA) → trans-Tetradec-2-enoyl-CoA  (cytosol)
   Genes: fadB

Subsystem: Membrane Lipid Metabolism